Pathway: Sphingolipid metabolism - Enterobacteriaceae bacterium bta3-1
KEGG pathway ebb00600
Organism: Enterobacteriaceae bacterium bta3-1 (Prokaryotes > Bacteria > Enterobacteria > unclassified Enterobacteriaceae)
Derived from the reference map by orthology, which does not show that the pathway is active here.
Only part of this genome's gene assignments is listed here.
Class: Metabolism > Lipid metabolism

Reactions
- Palmitoyl-CoA => 3-Dehydrosphinganine. Palmitoyl-CoA + L-Serine <=> 3-Dehydrosphinganine + CoA + CO2 (R01281, EC 2.3.1.50). Catalysed by serine palmitoyltransferase: F652_3801.
- 3-Dehydrosphinganine => Oxidized ceramide. 3-Dehydrosphinganine + Acyl-CoA <=> Oxidized ceramide + CoA (R13552, EC 2.3.1.-). Catalysed by bacterial ceramide synthase: F652_3805.
- Oxidized ceramide <=> Dihydroceramide (R13564, EC 1.-.-.-). Catalysed by ceramide reductase: F652_3803.
- Digalactosylceramide => Galactosylceramide. Digalactosylceramide + H2O <=> Galactosylceramide + D-Galactose (R04019, EC 3.2.1.22). Catalysed by alpha-galactosidase: F652_32.
- Lactosylceramide => Glucosylceramide. Lactosylceramide + H2O <=> Glucosylceramide + D-Galactose (R03355, EC 3.2.1.23). Catalysed by beta-galactosidase: F652_473.
- Gangliotriaosylceramide-II3 sulfate => Lactosylceramide sulfate. Gangliotriaosylceramide-II3 sulfate + H2O <=> Lactosylceramide sulfate + N-Acetyl-D-galactosamine (R12963, EC 3.2.1.52). Catalysed by hexosaminidase: F652_354.
- Globoside => alpha-D-Galactosyl-(1->4)-beta-D-galactosyl-(1->4)-beta-D-glucosyl-(1<->1)-ceramide. alpha-D-Galactosyl-(1->4)-beta-D-galactosyl-(1->4)-beta-D-glucosyl-(1<->1)-ceramide + N-Acetyl-D-galactosamine <=> Globoside + H2O (R04184, EC 3.2.1.52). Catalysed by hexosaminidase: F652_354.
- alpha-D-Galactosyl-(1->4)-beta-D-galactosyl-(1->4)-beta-D-glucosyl-(1<->1)-ceramide => Lactosylceramide. alpha-D-Galactosyl-(1->4)-beta-D-galactosyl-(1->4)-beta-D-glucosyl-(1<->1)-ceramide + H2O <=> D-Galactose + Lactosylceramide (R03618, EC 3.2.1.22). Catalysed by alpha-galactosidase: F652_32.
- N-Acetyl-D-galactosaminyl-(N-acetylneuraminyl)-D-galactosyl-D-glucosylceramide => GM3. N-Acetyl-D-galactosaminyl-(N-acetylneuraminyl)-D-galactosyl-D-glucosylceramide + H2O <=> GM3 + N-Acetyl-D-galactosamine (R04586, EC 3.2.1.52). Catalysed by hexosaminidase: F652_354.
- GA2 => Lactosylceramide. GA2 + H2O <=> Lactosylceramide + N-Acetyl-D-galactosamine (R03492, EC 3.2.1.52). Catalysed by hexosaminidase: F652_354.
